One subsystem of iSS1393 (opencobra/cobratoolbox), a genome-scale metabolic model of Mus musculus: 6 reactions and 4 genes.

1. catalase, EC 1.11.1.21, 1.11.1.6
   2 Hydrogen peroxide -> O2 + 2 H2O  (mitochondrion)
   Genes: Cat

2. superoxide dismutase, EC 1.15.1.1
   2 H+ + 2 Superoxide anion -> O2 + Hydrogen peroxide  (cytosol)
   Genes: Sod1

3. superoxide dismutase, extracellular, EC 1.15.1.1
   2 H+ + 2 Superoxide anion -> Hydrogen peroxide + O2  (extracellular space)
   Genes: Sod3

4. superoxide dismutase, EC 1.15.1.1
   2 H+ + 2 Superoxide anion -> O2 + Hydrogen peroxide  (mitochondrion)
   Genes: Sod2

5. superoxide dismutase, nuclear, EC 1.15.1.1
   2 H+ + 2 Superoxide anion -> Hydrogen peroxide + O2  (nucleus)
   Genes: Sod1

6. superoxide dismutase, peroxisome, EC 1.15.1.1
   2 H+ + 2 Superoxide anion -> O2 + Hydrogen peroxide  (peroxisome)
   Genes: Sod1

Genes: Cat, Sod1, Sod3, Sod2

Subsystem: ROS Detoxification